Model Exported from COBRA Toolbox (emilpaulitz/PCM): Porphyrin metabolism
Organism: an organism or community that the file does not name
4 reactions and 6 genes.

1. uroporphyrinogen I carboxy-lyase (R04972), EC 4.1.1.37
   Uroporphyrinogen I → 4 CO2, carbon dioxide + Coproporphyrinogen I  (chloroplast)
   Genes: AXG93_4170s1160 or AXG93_4461s1010
   Note: Imported from aragem model, gpr from Uniprot

2. pheophorbide-a,ferredoxin:oxygen oxidoreductase (biladiene-forming) (R08921), EC 1.14.15.17
   O2, oxygen + 2 H+, proton + 2 Reduced ferredoxin + Pheophorbide a → 2 Oxidized ferredoxin + Red chlorophyll catabolite  (chloroplast)
   Genes: AXG93_2062s1400
   Note: Imported from aragem model, gpr from Uniprot

3. coproporphyrinogen-III:S-adenosyl-L-methionine oxidoreductase(decarboxylating) (R06895), EC 1.3.98.3
   2 S-Adenosylmethionine + Coproporphyrinogen_III → 2 CO2, carbon dioxide + 2 L-Methionine + Protoporphyrinogen_IX + 2 5'-Deoxyadenosine  (chloroplast)
   Genes: Potri.015G090400 or Potri.012G092900
   Note: Evidence and GPR from Uniprot or BRENDA

4. (2E,6E)-farnesyl-diphosphate:protoheme IX farnesyltranstransferase (R07411), EC 2.5.1.141
   H2O, water + 2 H+, proton + [PR010301] trans_trans-Farnesyl_diphosphate + Heme → Diphosphate, Pyrophosphate + Heme O  (chloroplast)
   Genes: Potri.002G216100
   Note: Evidence and GPR from Uniprot or BRENDA

Genes: AXG93_4170s1160, AXG93_4461s1010, AXG93_2062s1400, Potri.015G090400, Potri.012G092900, Potri.002G216100